One subsystem of SRR9275404.asm1 (Gibbons-Lab/2021_microbiome_course_data), a genome-scale metabolic model of an organism or community that the file does not name: 22 reactions and 23 genes.
The model file names no subsystems; reactions are grouped by the subsystem or pathway that their identifiers have in BiGG, VMH, KEGG or MetaCyc, so a group may be only a fragment of its pathway.

- H2O + Thiamin => 4-Amino-5-hydroxymethyl-2-methylpyrimidine + 4-Methyl-5-(2-hydroxyethyl)-thiazole + H+ in the cytosol. Aminopyrimidine aminohydrolase, no gene assigned.
- GTP + 3 H2O => 2 5 Diamino 6 hydroxy 4 5 phosphoribosylamino pyrimidine + Formate + 2 H+ + Diphosphate in the cytosol. GTP cyclohydrolase II, encoded by k141_122_37.
- ATP + GTP => AMP + Guanosine 3'-diphosphate 5'-triphosphate + H+ in the cytosol. ATP:GTP 3'-diphosphotransferase (EC 2.7.6.5), encoded by k141_72_230.
- 6-hydroxymethyl dihydropterin + ATP => 6-hydroxymethyl-dihydropterin pyrophosphate + AMP + H+ in the cytosol. 6-hydroxymethyl-dihydropterin pyrophosphokinase, encoded by k141_19_2.
- Nicotinate D-ribonucleoside + Phosphate <=> Nicotinate + Alpha-D-Ribose 1-phosphate + H+ in the cytosol. Nucleotide phosphatase, encoded by k141_14_24.
- Phosphate + N Ribosylnicotinamide <=> Nicotinamide + Alpha-D-Ribose 1-phosphate + H+ in the cytosol. Purine-nucleoside phosphorylase, encoded by k141_14_24.
- Beta-Alanine + ATP + (R)-Pantoate => AMP + (R)-Pantothenate + Diphosphate + H+ in the cytosol. Pantothenate synthase, encoded by k141_116_55.
- ATP + (R)-Pantothenate => D-4'-Phosphopantothenate + ADP + H+ in the cytosol. Pantothenate kinase, encoded by k141_73_67.
- D-4'-Phosphopantothenate + CTP + L-Cysteine => N-((R)-4-Phosphopantothenoyl)-L-cysteine + CMP + Diphosphate + H+ in the cytosol. Phosphopantothenate-cysteine ligase, encoded by k141_116_64.
- ATP + Pyridoxal => ADP + Pyridoxal 5'-phosphate + H+ in the cytosol. Pyridoxal kinase, encoded by k141_99_152.
- ATP + Riboflavin C17H20N4O6 => ADP + FMN C17H19N4O9P + H+ in the cytosol. Riboflavin kinase, encoded by k141_49_3.
- ATP + FMN C17H19N4O9P + H+ => Flavin adenine dinucleotide oxidized + Diphosphate in the cytosol. FMN adenylyltransferase, encoded by k141_49_3.
- 4-(1-D-Ribitylamino)-5-aminouracil + 3,4-dihydroxy-2-butanone 4-phosphate => 6,7-Dimethyl-8-(1-D-ribityl)lumazine + 2 H2O + Phosphate in the cytosol. Riboflavin synthase, encoded by k141_137_112.
- Fe2+ + Staphyloferrin A <=> Iron bound extracellular staphyloferrin A in the extracellular space. Staphyloferrin A Mediated Iron Acquisition, encoded by k141_97_7.
- Fe2+ + Staphyloferrin B <=> Iron bound extracellular staphyloferrin B in the extracellular space. Staphyloferrin B Mediated Iron Acquisition, encoded by k141_97_7.
- 2 Superoxide anion + 2 H+ => Hydrogen peroxide + O2 in the cytosol. Superoxide dismutase, encoded by k141_93_29.
- Hydrogen peroxide + Reduced thioredoxin => 2 H2O + Oxidized thioredoxin in the cytosol. Hydrogen peroxide reductase (thioredoxin) (EC 1.11.1.15, 1.11.1.16), encoded by k141_113_64 or k141_72_205 or k141_88_11 or k141_98_29 or (k141_113_64 and k141_72_205) or (k141_113_64 and k141_88_11) or (k141_40_121 and k141_98_41) or (k141_72_205 and k141_88_11) or (k141_72_205 and k141_98_41) or (k141_98_29 and k141_98_41) or (k141_113_63 and k141_113_64 and k141_40_121) or (k141_113_63 and k141_113_64 and k141_72_205).
- GcvH N6-(lipoyl)lysine + Glycine + H+ => CO2 + S-Aminomethyldihydrolipoylprotein (gcvH) in the cytosol. Glycine-cleavage complex, encoded by k141_37_67 and k141_42_14.
- S-Aminomethyldihydrolipoylprotein (gcvH) + 5,6,7,8-Tetrahydrofolate => Dihydrolipolprotein (gcvH) + 5,10-Methylenetetrahydrofolate + Ammonium in the cytosol. Glycine cleavage complex, encoded by k141_42_14 and k141_73_58.
- Dihydrolipolprotein (gcvH) + Nicotinamide adenine dinucleotide <=> GcvH N6-(lipoyl)lysine + H+ + Nicotinamide adenine dinucleotide - reduced in the cytosol. Glycine-cleavage complex, encoded by k141_42_14.
- N-Lipoyl gcvh-L protein + Nicotinamide adenine dinucleotide => N-Lipoyl ADP-ribose gcvh-L protein + Nicotinamide in the cytosol. GcvH-L complex ADP ribosylation, no gene assigned.
- N-Lipoyl ADP-ribose gcvh-L protein + H2O => ADPribose + N-Lipoyl gcvh-L protein + H+ in the cytosol. GcvH-L complex reverse ADP ribosylation, encoded by k141_15_40.

Genes: k141_49_3, k141_37_67, k141_42_14, k141_73_58, k141_15_40, k141_122_37, k141_72_230, k141_19_2, k141_14_24, k141_116_55, k141_73_67, k141_116_64, k141_99_152, k141_137_112, k141_97_7, k141_93_29, k141_113_64, k141_72_205, k141_88_11, k141_98_29, k141_40_121, k141_98_41, k141_113_63

Subsystem: Cofactor and Prosthetic Group Metabolism